One subsystem of ecModel_batch (SysBioChalmers/EnzymeConstrained_humanModels), a genome-scale metabolic model of Homo sapiens: 603 reactions and 6 genes (part 2 of 3).

- 0.0095785 prot_O60488 [extracellular] + pmet_HMR_0275 [cytosol] -> (6Z,9Z)-octadecadienoyl-CoA [cytosol] + AMP [cytosol] + PPi [cytosol]. (No1), encoded by ACSL4.
- (6Z,9Z)-octadecadienoyl-CoA + AMP + PPi -> pmet_HMR_0275_REV in the cytosol. (reversible) (arm), encoded by ACSL4 or ACSL3 or ACSL1 or ACSL5.
- 0.00023148 prot_O60488 [extracellular] + pmet_HMR_0275_REV [cytosol] -> (6Z,9Z)-octadecadienoic acid [cytosol] + ATP [cytosol] + CoA [cytosol]. (reversible) (No1), encoded by ACSL4.
- 0.00023148 prot_O95573 [extracellular] + pmet_HMR_0275_REV [cytosol] -> (6Z,9Z)-octadecadienoic acid [cytosol] + ATP [cytosol] + CoA [cytosol]. (reversible) (No2), encoded by ACSL3.
- 0.00023148 prot_P33121 [extracellular] + pmet_HMR_0275_REV [cytosol] -> (6Z,9Z)-octadecadienoic acid [cytosol] + ATP [cytosol] + CoA [cytosol]. (reversible) (No3), encoded by ACSL1.
- 0.00023148 prot_Q9ULC5 [extracellular] + pmet_HMR_0275_REV [cytosol] -> (6Z,9Z)-octadecadienoic acid [cytosol] + ATP [cytosol] + CoA [cytosol]. (reversible) (No4), encoded by ACSL5.
- 0.0095785 prot_O95573 [extracellular] + pmet_HMR_0275 [cytosol] -> (6Z,9Z)-octadecadienoyl-CoA [cytosol] + AMP [cytosol] + PPi [cytosol]. (No2), encoded by ACSL3.
- 0.0095785 prot_P33121 [extracellular] + pmet_HMR_0275 [cytosol] -> (6Z,9Z)-octadecadienoyl-CoA [cytosol] + AMP [cytosol] + PPi [cytosol]. (No3), encoded by ACSL1.
- 0.0095785 prot_Q9ULC5 [extracellular] + pmet_HMR_0275 [cytosol] -> (6Z,9Z)-octadecadienoyl-CoA [cytosol] + AMP [cytosol] + PPi [cytosol]. (No4), encoded by ACSL5.
- AMP + nonadecanoyl-CoA + PPi -> pmet_HMR_0279 in the cytosol. (arm), encoded by ACSL4 or ACSL3 or ACSL1 or ACSL5.
- 0.00023148 prot_O60488 [extracellular] + pmet_HMR_0279 [cytosol] -> ATP [cytosol] + CoA [cytosol] + nonadecylic acid [cytosol]. (No1), encoded by ACSL4.
- ATP + CoA + nonadecylic acid -> pmet_HMR_0279_REV in the cytosol. (reversible) (arm), encoded by ACSL4 or ACSL3 or ACSL1 or ACSL5.
- 0.0095785 prot_O60488 [extracellular] + pmet_HMR_0279_REV [cytosol] -> AMP [cytosol] + nonadecanoyl-CoA [cytosol] + PPi [cytosol]. (reversible) (No1), encoded by ACSL4.
- 0.0095785 prot_O95573 [extracellular] + pmet_HMR_0279_REV [cytosol] -> AMP [cytosol] + nonadecanoyl-CoA [cytosol] + PPi [cytosol]. (reversible) (No2), encoded by ACSL3.
- 0.0095785 prot_P33121 [extracellular] + pmet_HMR_0279_REV [cytosol] -> AMP [cytosol] + nonadecanoyl-CoA [cytosol] + PPi [cytosol]. (reversible) (No3), encoded by ACSL1.
- 0.0095785 prot_Q9ULC5 [extracellular] + pmet_HMR_0279_REV [cytosol] -> AMP [cytosol] + nonadecanoyl-CoA [cytosol] + PPi [cytosol]. (reversible) (No4), encoded by ACSL5.
- 0.00023148 prot_O95573 [extracellular] + pmet_HMR_0279 [cytosol] -> ATP [cytosol] + CoA [cytosol] + nonadecylic acid [cytosol]. (No2), encoded by ACSL3.
- 0.00023148 prot_P33121 [extracellular] + pmet_HMR_0279 [cytosol] -> ATP [cytosol] + CoA [cytosol] + nonadecylic acid [cytosol]. (No3), encoded by ACSL1.
- 0.00023148 prot_Q9ULC5 [extracellular] + pmet_HMR_0279 [cytosol] -> ATP [cytosol] + CoA [cytosol] + nonadecylic acid [cytosol]. (No4), encoded by ACSL5.
- AMP + eicosanoyl-CoA + PPi -> pmet_HMR_0283 in the cytosol. (arm), encoded by ACSL4 or ACSL3 or ACSL1 or ACSL5.
- 0.00023148 prot_O60488 [extracellular] + pmet_HMR_0283 [cytosol] -> ATP [cytosol] + CoA [cytosol] + eicosanoate [cytosol]. (No1), encoded by ACSL4.
- ATP + CoA + eicosanoate -> pmet_HMR_0283_REV in the cytosol. (reversible) (arm), encoded by ACSL4 or ACSL3 or ACSL1 or ACSL5.
- 0.0095785 prot_O60488 [extracellular] + pmet_HMR_0283_REV [cytosol] -> AMP [cytosol] + eicosanoyl-CoA [cytosol] + PPi [cytosol]. (reversible) (No1), encoded by ACSL4.
- 0.0095785 prot_O95573 [extracellular] + pmet_HMR_0283_REV [cytosol] -> AMP [cytosol] + eicosanoyl-CoA [cytosol] + PPi [cytosol]. (reversible) (No2), encoded by ACSL3.
- 0.0095785 prot_P33121 [extracellular] + pmet_HMR_0283_REV [cytosol] -> AMP [cytosol] + eicosanoyl-CoA [cytosol] + PPi [cytosol]. (reversible) (No3), encoded by ACSL1.
- 0.0095785 prot_Q9ULC5 [extracellular] + pmet_HMR_0283_REV [cytosol] -> AMP [cytosol] + eicosanoyl-CoA [cytosol] + PPi [cytosol]. (reversible) (No4), encoded by ACSL5.
- 0.00023148 prot_O95573 [extracellular] + pmet_HMR_0283 [cytosol] -> ATP [cytosol] + CoA [cytosol] + eicosanoate [cytosol]. (No2), encoded by ACSL3.
- 0.00023148 prot_P33121 [extracellular] + pmet_HMR_0283 [cytosol] -> ATP [cytosol] + CoA [cytosol] + eicosanoate [cytosol]. (No3), encoded by ACSL1.
- 0.00023148 prot_Q9ULC5 [extracellular] + pmet_HMR_0283 [cytosol] -> ATP [cytosol] + CoA [cytosol] + eicosanoate [cytosol]. (No4), encoded by ACSL5.
- (13Z)-eicosenoic acid + ATP + CoA -> pmet_HMR_0289 in the cytosol. (arm), encoded by ACSL4 or ACSL3 or ACSL1 or ACSL5.
- 0.0095785 prot_O60488 [extracellular] + pmet_HMR_0289 [cytosol] -> (13Z)-eicosenoyl-CoA [cytosol] + AMP [cytosol] + PPi [cytosol]. (No1), encoded by ACSL4.
- (13Z)-eicosenoyl-CoA + AMP + PPi -> pmet_HMR_0289_REV in the cytosol. (reversible) (arm), encoded by ACSL4 or ACSL3 or ACSL1 or ACSL5.
- 0.00023148 prot_O60488 [extracellular] + pmet_HMR_0289_REV [cytosol] -> (13Z)-eicosenoic acid [cytosol] + ATP [cytosol] + CoA [cytosol]. (reversible) (No1), encoded by ACSL4.
- 0.00023148 prot_O95573 [extracellular] + pmet_HMR_0289_REV [cytosol] -> (13Z)-eicosenoic acid [cytosol] + ATP [cytosol] + CoA [cytosol]. (reversible) (No2), encoded by ACSL3.
- 0.00023148 prot_P33121 [extracellular] + pmet_HMR_0289_REV [cytosol] -> (13Z)-eicosenoic acid [cytosol] + ATP [cytosol] + CoA [cytosol]. (reversible) (No3), encoded by ACSL1.
- 0.00023148 prot_Q9ULC5 [extracellular] + pmet_HMR_0289_REV [cytosol] -> (13Z)-eicosenoic acid [cytosol] + ATP [cytosol] + CoA [cytosol]. (reversible) (No4), encoded by ACSL5.
- 0.0095785 prot_O95573 [extracellular] + pmet_HMR_0289 [cytosol] -> (13Z)-eicosenoyl-CoA [cytosol] + AMP [cytosol] + PPi [cytosol]. (No2), encoded by ACSL3.
- 0.0095785 prot_P33121 [extracellular] + pmet_HMR_0289 [cytosol] -> (13Z)-eicosenoyl-CoA [cytosol] + AMP [cytosol] + PPi [cytosol]. (No3), encoded by ACSL1.
- 0.0095785 prot_Q9ULC5 [extracellular] + pmet_HMR_0289 [cytosol] -> (13Z)-eicosenoyl-CoA [cytosol] + AMP [cytosol] + PPi [cytosol]. (No4), encoded by ACSL5.
- (11Z)-eicosenoyl-CoA + AMP + PPi -> pmet_HMR_0293 in the cytosol. (arm), encoded by ACSL4 or ACSL3 or ACSL1 or ACSL5.
- 0.00023148 prot_O60488 [extracellular] + pmet_HMR_0293 [cytosol] -> ATP [cytosol] + cis-gondoic acid [cytosol] + CoA [cytosol]. (No1), encoded by ACSL4.
- ATP + cis-gondoic acid + CoA -> pmet_HMR_0293_REV in the cytosol. (reversible) (arm), encoded by ACSL4 or ACSL3 or ACSL1 or ACSL5.
- 0.0095785 prot_O60488 [extracellular] + pmet_HMR_0293_REV [cytosol] -> (11Z)-eicosenoyl-CoA [cytosol] + AMP [cytosol] + PPi [cytosol]. (reversible) (No1), encoded by ACSL4.
- 0.0095785 prot_O95573 [extracellular] + pmet_HMR_0293_REV [cytosol] -> (11Z)-eicosenoyl-CoA [cytosol] + AMP [cytosol] + PPi [cytosol]. (reversible) (No2), encoded by ACSL3.
- 0.0095785 prot_P33121 [extracellular] + pmet_HMR_0293_REV [cytosol] -> (11Z)-eicosenoyl-CoA [cytosol] + AMP [cytosol] + PPi [cytosol]. (reversible) (No3), encoded by ACSL1.
- 0.0095785 prot_Q9ULC5 [extracellular] + pmet_HMR_0293_REV [cytosol] -> (11Z)-eicosenoyl-CoA [cytosol] + AMP [cytosol] + PPi [cytosol]. (reversible) (No4), encoded by ACSL5.
- 0.00023148 prot_O95573 [extracellular] + pmet_HMR_0293 [cytosol] -> ATP [cytosol] + cis-gondoic acid [cytosol] + CoA [cytosol]. (No2), encoded by ACSL3.
- 0.00023148 prot_P33121 [extracellular] + pmet_HMR_0293 [cytosol] -> ATP [cytosol] + cis-gondoic acid [cytosol] + CoA [cytosol]. (No3), encoded by ACSL1.
- 0.00023148 prot_Q9ULC5 [extracellular] + pmet_HMR_0293 [cytosol] -> ATP [cytosol] + cis-gondoic acid [cytosol] + CoA [cytosol]. (No4), encoded by ACSL5.
- 9-eicosenoic acid + ATP + CoA -> pmet_HMR_0297 in the cytosol. (arm), encoded by ACSL4 or ACSL3 or ACSL1 or ACSL5.
- 0.0095785 prot_O60488 [extracellular] + pmet_HMR_0297 [cytosol] -> 9-eicosenoyl-CoA [cytosol] + AMP [cytosol] + PPi [cytosol]. (No1), encoded by ACSL4.
- 9-eicosenoyl-CoA + AMP + PPi -> pmet_HMR_0297_REV in the cytosol. (reversible) (arm), encoded by ACSL4 or ACSL3 or ACSL1 or ACSL5.
- 0.00023148 prot_O60488 [extracellular] + pmet_HMR_0297_REV [cytosol] -> 9-eicosenoic acid [cytosol] + ATP [cytosol] + CoA [cytosol]. (reversible) (No1), encoded by ACSL4.
- 0.00023148 prot_O95573 [extracellular] + pmet_HMR_0297_REV [cytosol] -> 9-eicosenoic acid [cytosol] + ATP [cytosol] + CoA [cytosol]. (reversible) (No2), encoded by ACSL3.
- 0.00023148 prot_P33121 [extracellular] + pmet_HMR_0297_REV [cytosol] -> 9-eicosenoic acid [cytosol] + ATP [cytosol] + CoA [cytosol]. (reversible) (No3), encoded by ACSL1.
- 0.00023148 prot_Q9ULC5 [extracellular] + pmet_HMR_0297_REV [cytosol] -> 9-eicosenoic acid [cytosol] + ATP [cytosol] + CoA [cytosol]. (reversible) (No4), encoded by ACSL5.
- 0.0095785 prot_O95573 [extracellular] + pmet_HMR_0297 [cytosol] -> 9-eicosenoyl-CoA [cytosol] + AMP [cytosol] + PPi [cytosol]. (No2), encoded by ACSL3.
- 0.0095785 prot_P33121 [extracellular] + pmet_HMR_0297 [cytosol] -> 9-eicosenoyl-CoA [cytosol] + AMP [cytosol] + PPi [cytosol]. (No3), encoded by ACSL1.
- 0.0095785 prot_Q9ULC5 [extracellular] + pmet_HMR_0297 [cytosol] -> 9-eicosenoyl-CoA [cytosol] + AMP [cytosol] + PPi [cytosol]. (No4), encoded by ACSL5.
- (8Z,11Z)-eicosadienoyl-CoA + AMP + PPi -> pmet_HMR_0301 in the cytosol. (arm), encoded by ACSL4 or ACSL3 or ACSL1 or ACSL5.
- 0.00023148 prot_O60488 [extracellular] + pmet_HMR_0301 [cytosol] -> 8,11-eicosadienoic acid [cytosol] + ATP [cytosol] + CoA [cytosol]. (No1), encoded by ACSL4.
- 8,11-eicosadienoic acid + ATP + CoA -> pmet_HMR_0301_REV in the cytosol. (reversible) (arm), encoded by ACSL4 or ACSL3 or ACSL1 or ACSL5.
- 0.0095785 prot_O60488 [extracellular] + pmet_HMR_0301_REV [cytosol] -> (8Z,11Z)-eicosadienoyl-CoA [cytosol] + AMP [cytosol] + PPi [cytosol]. (reversible) (No1), encoded by ACSL4.
- 0.0095785 prot_O95573 [extracellular] + pmet_HMR_0301_REV [cytosol] -> (8Z,11Z)-eicosadienoyl-CoA [cytosol] + AMP [cytosol] + PPi [cytosol]. (reversible) (No2), encoded by ACSL3.
- 0.0095785 prot_P33121 [extracellular] + pmet_HMR_0301_REV [cytosol] -> (8Z,11Z)-eicosadienoyl-CoA [cytosol] + AMP [cytosol] + PPi [cytosol]. (reversible) (No3), encoded by ACSL1.
- 0.0095785 prot_Q9ULC5 [extracellular] + pmet_HMR_0301_REV [cytosol] -> (8Z,11Z)-eicosadienoyl-CoA [cytosol] + AMP [cytosol] + PPi [cytosol]. (reversible) (No4), encoded by ACSL5.
- 0.00023148 prot_O95573 [extracellular] + pmet_HMR_0301 [cytosol] -> 8,11-eicosadienoic acid [cytosol] + ATP [cytosol] + CoA [cytosol]. (No2), encoded by ACSL3.
- 0.00023148 prot_P33121 [extracellular] + pmet_HMR_0301 [cytosol] -> 8,11-eicosadienoic acid [cytosol] + ATP [cytosol] + CoA [cytosol]. (No3), encoded by ACSL1.
- 0.00023148 prot_Q9ULC5 [extracellular] + pmet_HMR_0301 [cytosol] -> 8,11-eicosadienoic acid [cytosol] + ATP [cytosol] + CoA [cytosol]. (No4), encoded by ACSL5.
- (5Z,8Z,11Z)-eicosatrienoyl-CoA + AMP + PPi -> pmet_HMR_0305 in the cytosol. (arm), encoded by ACSL4 or ACSL3 or ACSL1 or ACSL5.
- 0.00023148 prot_O60488 [extracellular] + pmet_HMR_0305 [cytosol] -> ATP [cytosol] + CoA [cytosol] + mead acid [cytosol]. (No1), encoded by ACSL4.
- ATP + CoA + mead acid -> pmet_HMR_0305_REV in the cytosol. (reversible) (arm), encoded by ACSL4 or ACSL3 or ACSL1 or ACSL5.
- 0.0095785 prot_O60488 [extracellular] + pmet_HMR_0305_REV [cytosol] -> (5Z,8Z,11Z)-eicosatrienoyl-CoA [cytosol] + AMP [cytosol] + PPi [cytosol]. (reversible) (No1), encoded by ACSL4.
- 0.0095785 prot_O95573 [extracellular] + pmet_HMR_0305_REV [cytosol] -> (5Z,8Z,11Z)-eicosatrienoyl-CoA [cytosol] + AMP [cytosol] + PPi [cytosol]. (reversible) (No2), encoded by ACSL3.
- 0.0095785 prot_P33121 [extracellular] + pmet_HMR_0305_REV [cytosol] -> (5Z,8Z,11Z)-eicosatrienoyl-CoA [cytosol] + AMP [cytosol] + PPi [cytosol]. (reversible) (No3), encoded by ACSL1.
- 0.0095785 prot_Q9ULC5 [extracellular] + pmet_HMR_0305_REV [cytosol] -> (5Z,8Z,11Z)-eicosatrienoyl-CoA [cytosol] + AMP [cytosol] + PPi [cytosol]. (reversible) (No4), encoded by ACSL5.
- 0.00023148 prot_O95573 [extracellular] + pmet_HMR_0305 [cytosol] -> ATP [cytosol] + CoA [cytosol] + mead acid [cytosol]. (No2), encoded by ACSL3.
- 0.00023148 prot_P33121 [extracellular] + pmet_HMR_0305 [cytosol] -> ATP [cytosol] + CoA [cytosol] + mead acid [cytosol]. (No3), encoded by ACSL1.
- 0.00023148 prot_Q9ULC5 [extracellular] + pmet_HMR_0305 [cytosol] -> ATP [cytosol] + CoA [cytosol] + mead acid [cytosol]. (No4), encoded by ACSL5.
- AMP + heneicosanoyl-CoA + PPi -> pmet_HMR_0309 in the cytosol. (arm), encoded by ACSL4 or ACSL3 or ACSL1 or ACSL5.
- 0.00023148 prot_O60488 [extracellular] + pmet_HMR_0309 [cytosol] -> ATP [cytosol] + CoA [cytosol] + henicosanoic acid [cytosol]. (No1), encoded by ACSL4.
- ATP + CoA + henicosanoic acid -> pmet_HMR_0309_REV in the cytosol. (reversible) (arm), encoded by ACSL4 or ACSL3 or ACSL1 or ACSL5.
- 0.0095785 prot_O60488 [extracellular] + pmet_HMR_0309_REV [cytosol] -> AMP [cytosol] + heneicosanoyl-CoA [cytosol] + PPi [cytosol]. (reversible) (No1), encoded by ACSL4.
- 0.0095785 prot_O95573 [extracellular] + pmet_HMR_0309_REV [cytosol] -> AMP [cytosol] + heneicosanoyl-CoA [cytosol] + PPi [cytosol]. (reversible) (No2), encoded by ACSL3.
- 0.0095785 prot_P33121 [extracellular] + pmet_HMR_0309_REV [cytosol] -> AMP [cytosol] + heneicosanoyl-CoA [cytosol] + PPi [cytosol]. (reversible) (No3), encoded by ACSL1.
- 0.0095785 prot_Q9ULC5 [extracellular] + pmet_HMR_0309_REV [cytosol] -> AMP [cytosol] + heneicosanoyl-CoA [cytosol] + PPi [cytosol]. (reversible) (No4), encoded by ACSL5.
- 0.00023148 prot_O95573 [extracellular] + pmet_HMR_0309 [cytosol] -> ATP [cytosol] + CoA [cytosol] + henicosanoic acid [cytosol]. (No2), encoded by ACSL3.
- 0.00023148 prot_P33121 [extracellular] + pmet_HMR_0309 [cytosol] -> ATP [cytosol] + CoA [cytosol] + henicosanoic acid [cytosol]. (No3), encoded by ACSL1.
- 0.00023148 prot_Q9ULC5 [extracellular] + pmet_HMR_0309 [cytosol] -> ATP [cytosol] + CoA [cytosol] + henicosanoic acid [cytosol]. (No4), encoded by ACSL5.
- AMP + docosanoyl-CoA + PPi -> pmet_HMR_0313 in the cytosol. (arm), encoded by ACSL4 or ACSL3 or ACSL1 or ACSL5.
- 0.00023148 prot_O60488 [extracellular] + pmet_HMR_0313 [cytosol] -> ATP [cytosol] + behenic acid [cytosol] + CoA [cytosol]. (No1), encoded by ACSL4.
- ATP + behenic acid + CoA -> pmet_HMR_0313_REV in the cytosol. (reversible) (arm), encoded by ACSL4 or ACSL3 or ACSL1 or ACSL5.
- 0.0095785 prot_O60488 [extracellular] + pmet_HMR_0313_REV [cytosol] -> AMP [cytosol] + docosanoyl-CoA [cytosol] + PPi [cytosol]. (reversible) (No1), encoded by ACSL4.
- 0.0095785 prot_O95573 [extracellular] + pmet_HMR_0313_REV [cytosol] -> AMP [cytosol] + docosanoyl-CoA [cytosol] + PPi [cytosol]. (reversible) (No2), encoded by ACSL3.
- 0.0095785 prot_P33121 [extracellular] + pmet_HMR_0313_REV [cytosol] -> AMP [cytosol] + docosanoyl-CoA [cytosol] + PPi [cytosol]. (reversible) (No3), encoded by ACSL1.
- 0.0095785 prot_Q9ULC5 [extracellular] + pmet_HMR_0313_REV [cytosol] -> AMP [cytosol] + docosanoyl-CoA [cytosol] + PPi [cytosol]. (reversible) (No4), encoded by ACSL5.
- 0.00023148 prot_O95573 [extracellular] + pmet_HMR_0313 [cytosol] -> ATP [cytosol] + behenic acid [cytosol] + CoA [cytosol]. (No2), encoded by ACSL3.
- 0.00023148 prot_P33121 [extracellular] + pmet_HMR_0313 [cytosol] -> ATP [cytosol] + behenic acid [cytosol] + CoA [cytosol]. (No3), encoded by ACSL1.
- 0.00023148 prot_Q9ULC5 [extracellular] + pmet_HMR_0313 [cytosol] -> ATP [cytosol] + behenic acid [cytosol] + CoA [cytosol]. (No4), encoded by ACSL5.
- (13Z)-docosenoyl-CoA + AMP + PPi -> pmet_HMR_0319 in the cytosol. (arm), encoded by ACSL4 or ACSL3 or ACSL1 or ACSL5.
- 0.00023148 prot_O60488 [extracellular] + pmet_HMR_0319 [cytosol] -> ATP [cytosol] + cis-erucic acid [cytosol] + CoA [cytosol]. (No1), encoded by ACSL4.
- ATP + cis-erucic acid + CoA -> pmet_HMR_0319_REV in the cytosol. (reversible) (arm), encoded by ACSL4 or ACSL3 or ACSL1 or ACSL5.
- 0.0095785 prot_O60488 [extracellular] + pmet_HMR_0319_REV [cytosol] -> (13Z)-docosenoyl-CoA [cytosol] + AMP [cytosol] + PPi [cytosol]. (reversible) (No1), encoded by ACSL4.
- 0.0095785 prot_O95573 [extracellular] + pmet_HMR_0319_REV [cytosol] -> (13Z)-docosenoyl-CoA [cytosol] + AMP [cytosol] + PPi [cytosol]. (reversible) (No2), encoded by ACSL3.
- 0.0095785 prot_P33121 [extracellular] + pmet_HMR_0319_REV [cytosol] -> (13Z)-docosenoyl-CoA [cytosol] + AMP [cytosol] + PPi [cytosol]. (reversible) (No3), encoded by ACSL1.
- 0.0095785 prot_Q9ULC5 [extracellular] + pmet_HMR_0319_REV [cytosol] -> (13Z)-docosenoyl-CoA [cytosol] + AMP [cytosol] + PPi [cytosol]. (reversible) (No4), encoded by ACSL5.
- 0.00023148 prot_O95573 [extracellular] + pmet_HMR_0319 [cytosol] -> ATP [cytosol] + cis-erucic acid [cytosol] + CoA [cytosol]. (No2), encoded by ACSL3.
- 0.00023148 prot_P33121 [extracellular] + pmet_HMR_0319 [cytosol] -> ATP [cytosol] + cis-erucic acid [cytosol] + CoA [cytosol]. (No3), encoded by ACSL1.
- 0.00023148 prot_Q9ULC5 [extracellular] + pmet_HMR_0319 [cytosol] -> ATP [cytosol] + cis-erucic acid [cytosol] + CoA [cytosol]. (No4), encoded by ACSL5.
- (11Z)-docosenoyl-CoA + AMP + PPi -> pmet_HMR_0323 in the cytosol. (arm), encoded by ACSL4 or ACSL3 or ACSL1 or ACSL5.
- 0.00023148 prot_O60488 [extracellular] + pmet_HMR_0323 [cytosol] -> ATP [cytosol] + cis-cetoleic acid [cytosol] + CoA [cytosol]. (No1), encoded by ACSL4.
- ATP + cis-cetoleic acid + CoA -> pmet_HMR_0323_REV in the cytosol. (reversible) (arm), encoded by ACSL4 or ACSL3 or ACSL1 or ACSL5.
- 0.0095785 prot_O60488 [extracellular] + pmet_HMR_0323_REV [cytosol] -> (11Z)-docosenoyl-CoA [cytosol] + AMP [cytosol] + PPi [cytosol]. (reversible) (No1), encoded by ACSL4.
- 0.0095785 prot_O95573 [extracellular] + pmet_HMR_0323_REV [cytosol] -> (11Z)-docosenoyl-CoA [cytosol] + AMP [cytosol] + PPi [cytosol]. (reversible) (No2), encoded by ACSL3.
- 0.0095785 prot_P33121 [extracellular] + pmet_HMR_0323_REV [cytosol] -> (11Z)-docosenoyl-CoA [cytosol] + AMP [cytosol] + PPi [cytosol]. (reversible) (No3), encoded by ACSL1.
- 0.0095785 prot_Q9ULC5 [extracellular] + pmet_HMR_0323_REV [cytosol] -> (11Z)-docosenoyl-CoA [cytosol] + AMP [cytosol] + PPi [cytosol]. (reversible) (No4), encoded by ACSL5.
- 0.00023148 prot_O95573 [extracellular] + pmet_HMR_0323 [cytosol] -> ATP [cytosol] + cis-cetoleic acid [cytosol] + CoA [cytosol]. (No2), encoded by ACSL3.
- 0.00023148 prot_P33121 [extracellular] + pmet_HMR_0323 [cytosol] -> ATP [cytosol] + cis-cetoleic acid [cytosol] + CoA [cytosol]. (No3), encoded by ACSL1.
- 0.00023148 prot_Q9ULC5 [extracellular] + pmet_HMR_0323 [cytosol] -> ATP [cytosol] + cis-cetoleic acid [cytosol] + CoA [cytosol]. (No4), encoded by ACSL5.
- AMP + PPi + tricosanoyl-CoA -> pmet_HMR_0327 in the cytosol. (arm), encoded by ACSL4 or ACSL3 or ACSL1 or ACSL5.
- 0.00023148 prot_O60488 [extracellular] + pmet_HMR_0327 [cytosol] -> ATP [cytosol] + CoA [cytosol] + tricosanoic acid [cytosol]. (No1), encoded by ACSL4.
- ATP + CoA + tricosanoic acid -> pmet_HMR_0327_REV in the cytosol. (reversible) (arm), encoded by ACSL4 or ACSL3 or ACSL1 or ACSL5.
- 0.0095785 prot_O60488 [extracellular] + pmet_HMR_0327_REV [cytosol] -> AMP [cytosol] + PPi [cytosol] + tricosanoyl-CoA [cytosol]. (reversible) (No1), encoded by ACSL4.
- 0.0095785 prot_O95573 [extracellular] + pmet_HMR_0327_REV [cytosol] -> AMP [cytosol] + PPi [cytosol] + tricosanoyl-CoA [cytosol]. (reversible) (No2), encoded by ACSL3.
- 0.0095785 prot_P33121 [extracellular] + pmet_HMR_0327_REV [cytosol] -> AMP [cytosol] + PPi [cytosol] + tricosanoyl-CoA [cytosol]. (reversible) (No3), encoded by ACSL1.
- 0.0095785 prot_Q9ULC5 [extracellular] + pmet_HMR_0327_REV [cytosol] -> AMP [cytosol] + PPi [cytosol] + tricosanoyl-CoA [cytosol]. (reversible) (No4), encoded by ACSL5.
- 0.00023148 prot_O95573 [extracellular] + pmet_HMR_0327 [cytosol] -> ATP [cytosol] + CoA [cytosol] + tricosanoic acid [cytosol]. (No2), encoded by ACSL3.
- 0.00023148 prot_P33121 [extracellular] + pmet_HMR_0327 [cytosol] -> ATP [cytosol] + CoA [cytosol] + tricosanoic acid [cytosol]. (No3), encoded by ACSL1.
- 0.00023148 prot_Q9ULC5 [extracellular] + pmet_HMR_0327 [cytosol] -> ATP [cytosol] + CoA [cytosol] + tricosanoic acid [cytosol]. (No4), encoded by ACSL5.
- AMP + PPi + tetracosanoyl-CoA -> pmet_HMR_0331 in the cytosol. (arm), encoded by ACSL4 or ACSL3 or ACSL1 or ACSL5.
- 0.00023148 prot_O60488 [extracellular] + pmet_HMR_0331 [cytosol] -> ATP [cytosol] + CoA [cytosol] + lignocerate [cytosol]. (No1), encoded by ACSL4.
- ATP + CoA + lignocerate -> pmet_HMR_0331_REV in the cytosol. (reversible) (arm), encoded by ACSL4 or ACSL3 or ACSL1 or ACSL5.
- 0.0095785 prot_O60488 [extracellular] + pmet_HMR_0331_REV [cytosol] -> AMP [cytosol] + PPi [cytosol] + tetracosanoyl-CoA [cytosol]. (reversible) (No1), encoded by ACSL4.
- 0.0095785 prot_O95573 [extracellular] + pmet_HMR_0331_REV [cytosol] -> AMP [cytosol] + PPi [cytosol] + tetracosanoyl-CoA [cytosol]. (reversible) (No2), encoded by ACSL3.
- 0.0095785 prot_P33121 [extracellular] + pmet_HMR_0331_REV [cytosol] -> AMP [cytosol] + PPi [cytosol] + tetracosanoyl-CoA [cytosol]. (reversible) (No3), encoded by ACSL1.
- 0.0095785 prot_Q9ULC5 [extracellular] + pmet_HMR_0331_REV [cytosol] -> AMP [cytosol] + PPi [cytosol] + tetracosanoyl-CoA [cytosol]. (reversible) (No4), encoded by ACSL5.
- 0.00023148 prot_O95573 [extracellular] + pmet_HMR_0331 [cytosol] -> ATP [cytosol] + CoA [cytosol] + lignocerate [cytosol]. (No2), encoded by ACSL3.
- 0.00023148 prot_P33121 [extracellular] + pmet_HMR_0331 [cytosol] -> ATP [cytosol] + CoA [cytosol] + lignocerate [cytosol]. (No3), encoded by ACSL1.
- 0.00023148 prot_Q9ULC5 [extracellular] + pmet_HMR_0331 [cytosol] -> ATP [cytosol] + CoA [cytosol] + lignocerate [cytosol]. (No4), encoded by ACSL5.
- (15Z)-tetracosenoyl-CoA + AMP + PPi -> pmet_HMR_0337 in the cytosol. (arm), encoded by ACSL4 or ACSL3 or ACSL1 or ACSL5.
- 0.00023148 prot_O60488 [extracellular] + pmet_HMR_0337 [cytosol] -> ATP [cytosol] + CoA [cytosol] + nervonic acid [cytosol]. (No1), encoded by ACSL4.
- ATP + CoA + nervonic acid -> pmet_HMR_0337_REV in the cytosol. (reversible) (arm), encoded by ACSL4 or ACSL3 or ACSL1 or ACSL5.
- 0.0095785 prot_O60488 [extracellular] + pmet_HMR_0337_REV [cytosol] -> (15Z)-tetracosenoyl-CoA [cytosol] + AMP [cytosol] + PPi [cytosol]. (reversible) (No1), encoded by ACSL4.
- 0.0095785 prot_O95573 [extracellular] + pmet_HMR_0337_REV [cytosol] -> (15Z)-tetracosenoyl-CoA [cytosol] + AMP [cytosol] + PPi [cytosol]. (reversible) (No2), encoded by ACSL3.
- 0.0095785 prot_P33121 [extracellular] + pmet_HMR_0337_REV [cytosol] -> (15Z)-tetracosenoyl-CoA [cytosol] + AMP [cytosol] + PPi [cytosol]. (reversible) (No3), encoded by ACSL1.
- 0.0095785 prot_Q9ULC5 [extracellular] + pmet_HMR_0337_REV [cytosol] -> (15Z)-tetracosenoyl-CoA [cytosol] + AMP [cytosol] + PPi [cytosol]. (reversible) (No4), encoded by ACSL5.
- 0.00023148 prot_O95573 [extracellular] + pmet_HMR_0337 [cytosol] -> ATP [cytosol] + CoA [cytosol] + nervonic acid [cytosol]. (No2), encoded by ACSL3.
- 0.00023148 prot_P33121 [extracellular] + pmet_HMR_0337 [cytosol] -> ATP [cytosol] + CoA [cytosol] + nervonic acid [cytosol]. (No3), encoded by ACSL1.
- 0.00023148 prot_Q9ULC5 [extracellular] + pmet_HMR_0337 [cytosol] -> ATP [cytosol] + CoA [cytosol] + nervonic acid [cytosol]. (No4), encoded by ACSL5.
- AMP + hexacosanoyl-CoA + PPi -> pmet_HMR_0341 in the cytosol. (arm), encoded by ACSL4 or ACSL3 or ACSL1 or ACSL5.
- 0.00023148 prot_O60488 [extracellular] + pmet_HMR_0341 [cytosol] -> ATP [cytosol] + cerotic acid [cytosol] + CoA [cytosol]. (No1), encoded by ACSL4.
- ATP + cerotic acid + CoA -> pmet_HMR_0341_REV in the cytosol. (reversible) (arm), encoded by ACSL4 or ACSL3 or ACSL1 or ACSL5.
- 0.0095785 prot_O60488 [extracellular] + pmet_HMR_0341_REV [cytosol] -> AMP [cytosol] + hexacosanoyl-CoA [cytosol] + PPi [cytosol]. (reversible) (No1), encoded by ACSL4.
- 0.0095785 prot_O95573 [extracellular] + pmet_HMR_0341_REV [cytosol] -> AMP [cytosol] + hexacosanoyl-CoA [cytosol] + PPi [cytosol]. (reversible) (No2), encoded by ACSL3.
- 0.0095785 prot_P33121 [extracellular] + pmet_HMR_0341_REV [cytosol] -> AMP [cytosol] + hexacosanoyl-CoA [cytosol] + PPi [cytosol]. (reversible) (No3), encoded by ACSL1.
- 0.0095785 prot_Q9ULC5 [extracellular] + pmet_HMR_0341_REV [cytosol] -> AMP [cytosol] + hexacosanoyl-CoA [cytosol] + PPi [cytosol]. (reversible) (No4), encoded by ACSL5.
- 0.00023148 prot_O95573 [extracellular] + pmet_HMR_0341 [cytosol] -> ATP [cytosol] + cerotic acid [cytosol] + CoA [cytosol]. (No2), encoded by ACSL3.
- 0.00023148 prot_P33121 [extracellular] + pmet_HMR_0341 [cytosol] -> ATP [cytosol] + cerotic acid [cytosol] + CoA [cytosol]. (No3), encoded by ACSL1.
- 0.00023148 prot_Q9ULC5 [extracellular] + pmet_HMR_0341 [cytosol] -> ATP [cytosol] + cerotic acid [cytosol] + CoA [cytosol]. (No4), encoded by ACSL5.
- AMP + hexacosenoyl-CoA + PPi -> pmet_HMR_0345 in the cytosol. (arm), encoded by ACSL4 or ACSL3 or ACSL1 or ACSL5.
- 0.00023148 prot_O60488 [extracellular] + pmet_HMR_0345 [cytosol] -> ATP [cytosol] + CoA [cytosol] + ximenic acid [cytosol]. (No1), encoded by ACSL4.
- ATP + CoA + ximenic acid -> pmet_HMR_0345_REV in the cytosol. (reversible) (arm), encoded by ACSL4 or ACSL3 or ACSL1 or ACSL5.
- 0.0095785 prot_O60488 [extracellular] + pmet_HMR_0345_REV [cytosol] -> AMP [cytosol] + hexacosenoyl-CoA [cytosol] + PPi [cytosol]. (reversible) (No1), encoded by ACSL4.
- 0.0095785 prot_O95573 [extracellular] + pmet_HMR_0345_REV [cytosol] -> AMP [cytosol] + hexacosenoyl-CoA [cytosol] + PPi [cytosol]. (reversible) (No2), encoded by ACSL3.
- 0.0095785 prot_P33121 [extracellular] + pmet_HMR_0345_REV [cytosol] -> AMP [cytosol] + hexacosenoyl-CoA [cytosol] + PPi [cytosol]. (reversible) (No3), encoded by ACSL1.
- 0.0095785 prot_Q9ULC5 [extracellular] + pmet_HMR_0345_REV [cytosol] -> AMP [cytosol] + hexacosenoyl-CoA [cytosol] + PPi [cytosol]. (reversible) (No4), encoded by ACSL5.
- 0.00023148 prot_O95573 [extracellular] + pmet_HMR_0345 [cytosol] -> ATP [cytosol] + CoA [cytosol] + ximenic acid [cytosol]. (No2), encoded by ACSL3.
- 0.00023148 prot_P33121 [extracellular] + pmet_HMR_0345 [cytosol] -> ATP [cytosol] + CoA [cytosol] + ximenic acid [cytosol]. (No3), encoded by ACSL1.
- 0.00023148 prot_Q9ULC5 [extracellular] + pmet_HMR_0345 [cytosol] -> ATP [cytosol] + CoA [cytosol] + ximenic acid [cytosol]. (No4), encoded by ACSL5.
- AMP + linolenoyl-CoA + PPi -> pmet_HMR_0349 in the cytosol. (arm), encoded by ACSL4 or ACSL3 or ACSL1 or ACSL5.
- 0.00023148 prot_O60488 [extracellular] + pmet_HMR_0349 [cytosol] -> ATP [cytosol] + CoA [cytosol] + linolenate [cytosol]. (No1), encoded by ACSL4.
- ATP + CoA + linolenate -> pmet_HMR_0349_REV in the cytosol. (reversible) (arm), encoded by ACSL4 or ACSL3 or ACSL1 or ACSL5.
- 0.0095785 prot_O60488 [extracellular] + pmet_HMR_0349_REV [cytosol] -> AMP [cytosol] + linolenoyl-CoA [cytosol] + PPi [cytosol]. (reversible) (No1), encoded by ACSL4.
- 0.0095785 prot_O95573 [extracellular] + pmet_HMR_0349_REV [cytosol] -> AMP [cytosol] + linolenoyl-CoA [cytosol] + PPi [cytosol]. (reversible) (No2), encoded by ACSL3.
- 0.0095785 prot_P33121 [extracellular] + pmet_HMR_0349_REV [cytosol] -> AMP [cytosol] + linolenoyl-CoA [cytosol] + PPi [cytosol]. (reversible) (No3), encoded by ACSL1.
- 0.0095785 prot_Q9ULC5 [extracellular] + pmet_HMR_0349_REV [cytosol] -> AMP [cytosol] + linolenoyl-CoA [cytosol] + PPi [cytosol]. (reversible) (No4), encoded by ACSL5.
- 0.00023148 prot_O95573 [extracellular] + pmet_HMR_0349 [cytosol] -> ATP [cytosol] + CoA [cytosol] + linolenate [cytosol]. (No2), encoded by ACSL3.
- 0.00023148 prot_P33121 [extracellular] + pmet_HMR_0349 [cytosol] -> ATP [cytosol] + CoA [cytosol] + linolenate [cytosol]. (No3), encoded by ACSL1.
- 0.00023148 prot_Q9ULC5 [extracellular] + pmet_HMR_0349 [cytosol] -> ATP [cytosol] + CoA [cytosol] + linolenate [cytosol]. (No4), encoded by ACSL5.
- (6Z,9Z,12Z,15Z)-octadecatetraenoyl-CoA + AMP + PPi -> pmet_HMR_0353 in the cytosol. (arm), encoded by ACSL4 or ACSL3 or ACSL1 or ACSL5.
- 0.00023148 prot_O60488 [extracellular] + pmet_HMR_0353 [cytosol] -> ATP [cytosol] + CoA [cytosol] + stearidonic acid [cytosol]. (No1), encoded by ACSL4.
- ATP + CoA + stearidonic acid -> pmet_HMR_0353_REV in the cytosol. (reversible) (arm), encoded by ACSL4 or ACSL3 or ACSL1 or ACSL5.
- 0.0095785 prot_O60488 [extracellular] + pmet_HMR_0353_REV [cytosol] -> (6Z,9Z,12Z,15Z)-octadecatetraenoyl-CoA [cytosol] + AMP [cytosol] + PPi [cytosol]. (reversible) (No1), encoded by ACSL4.
- 0.0095785 prot_O95573 [extracellular] + pmet_HMR_0353_REV [cytosol] -> (6Z,9Z,12Z,15Z)-octadecatetraenoyl-CoA [cytosol] + AMP [cytosol] + PPi [cytosol]. (reversible) (No2), encoded by ACSL3.
- 0.0095785 prot_P33121 [extracellular] + pmet_HMR_0353_REV [cytosol] -> (6Z,9Z,12Z,15Z)-octadecatetraenoyl-CoA [cytosol] + AMP [cytosol] + PPi [cytosol]. (reversible) (No3), encoded by ACSL1.
- 0.0095785 prot_Q9ULC5 [extracellular] + pmet_HMR_0353_REV [cytosol] -> (6Z,9Z,12Z,15Z)-octadecatetraenoyl-CoA [cytosol] + AMP [cytosol] + PPi [cytosol]. (reversible) (No4), encoded by ACSL5.
- 0.00023148 prot_O95573 [extracellular] + pmet_HMR_0353 [cytosol] -> ATP [cytosol] + CoA [cytosol] + stearidonic acid [cytosol]. (No2), encoded by ACSL3.
- 0.00023148 prot_P33121 [extracellular] + pmet_HMR_0353 [cytosol] -> ATP [cytosol] + CoA [cytosol] + stearidonic acid [cytosol]. (No3), encoded by ACSL1.
- 0.00023148 prot_Q9ULC5 [extracellular] + pmet_HMR_0353 [cytosol] -> ATP [cytosol] + CoA [cytosol] + stearidonic acid [cytosol]. (No4), encoded by ACSL5.
- (8Z,11Z,14Z,17Z)-eicosatetraenoyl-CoA + AMP + PPi -> pmet_HMR_0357 in the cytosol. (arm), encoded by ACSL4 or ACSL3 or ACSL1 or ACSL5.
- 0.00023148 prot_O60488 [extracellular] + pmet_HMR_0357 [cytosol] -> ATP [cytosol] + CoA [cytosol] + omega-3-arachidonic acid [cytosol]. (No1), encoded by ACSL4.
- ATP + CoA + omega-3-arachidonic acid -> pmet_HMR_0357_REV in the cytosol. (reversible) (arm), encoded by ACSL4 or ACSL3 or ACSL1 or ACSL5.
- 0.0095785 prot_O60488 [extracellular] + pmet_HMR_0357_REV [cytosol] -> (8Z,11Z,14Z,17Z)-eicosatetraenoyl-CoA [cytosol] + AMP [cytosol] + PPi [cytosol]. (reversible) (No1), encoded by ACSL4.
- 0.0095785 prot_O95573 [extracellular] + pmet_HMR_0357_REV [cytosol] -> (8Z,11Z,14Z,17Z)-eicosatetraenoyl-CoA [cytosol] + AMP [cytosol] + PPi [cytosol]. (reversible) (No2), encoded by ACSL3.
- 0.0095785 prot_P33121 [extracellular] + pmet_HMR_0357_REV [cytosol] -> (8Z,11Z,14Z,17Z)-eicosatetraenoyl-CoA [cytosol] + AMP [cytosol] + PPi [cytosol]. (reversible) (No3), encoded by ACSL1.
- 0.0095785 prot_Q9ULC5 [extracellular] + pmet_HMR_0357_REV [cytosol] -> (8Z,11Z,14Z,17Z)-eicosatetraenoyl-CoA [cytosol] + AMP [cytosol] + PPi [cytosol]. (reversible) (No4), encoded by ACSL5.
- 0.00023148 prot_O95573 [extracellular] + pmet_HMR_0357 [cytosol] -> ATP [cytosol] + CoA [cytosol] + omega-3-arachidonic acid [cytosol]. (No2), encoded by ACSL3.
- 0.00023148 prot_P33121 [extracellular] + pmet_HMR_0357 [cytosol] -> ATP [cytosol] + CoA [cytosol] + omega-3-arachidonic acid [cytosol]. (No3), encoded by ACSL1.
- 0.00023148 prot_Q9ULC5 [extracellular] + pmet_HMR_0357 [cytosol] -> ATP [cytosol] + CoA [cytosol] + omega-3-arachidonic acid [cytosol]. (No4), encoded by ACSL5.
- (5Z,8Z,11Z,14Z,17Z)-eicosapentaenoyl-CoA + AMP + PPi -> pmet_HMR_0361 in the cytosol. (arm), encoded by ACSL4 or ACSL3 or ACSL1 or ACSL5.
- 0.00023148 prot_O60488 [extracellular] + pmet_HMR_0361 [cytosol] -> ATP [cytosol] + CoA [cytosol] + EPA [cytosol]. (No1), encoded by ACSL4.
- ATP + CoA + EPA -> pmet_HMR_0361_REV in the cytosol. (reversible) (arm), encoded by ACSL4 or ACSL3 or ACSL1 or ACSL5.
- 0.0095785 prot_O60488 [extracellular] + pmet_HMR_0361_REV [cytosol] -> (5Z,8Z,11Z,14Z,17Z)-eicosapentaenoyl-CoA [cytosol] + AMP [cytosol] + PPi [cytosol]. (reversible) (No1), encoded by ACSL4.
- 0.0095785 prot_O95573 [extracellular] + pmet_HMR_0361_REV [cytosol] -> (5Z,8Z,11Z,14Z,17Z)-eicosapentaenoyl-CoA [cytosol] + AMP [cytosol] + PPi [cytosol]. (reversible) (No2), encoded by ACSL3.
- 0.0095785 prot_P33121 [extracellular] + pmet_HMR_0361_REV [cytosol] -> (5Z,8Z,11Z,14Z,17Z)-eicosapentaenoyl-CoA [cytosol] + AMP [cytosol] + PPi [cytosol]. (reversible) (No3), encoded by ACSL1.

Subsystem: Fatty acid activation (cytosolic)